One subsystem of AGORA2 Escherichia coli KTE181, a genome-scale metabolic model of Escherichia coli KTE181, version 2.01: 8 reactions and 8 genes.

1. CMP-N-acetylneuraminate:alpha-N-acetylneuraminyl-2,3-beta-D-galactoside alpha-2,8-N-acetylneuraminyltransferase
   CMP-N-acetyl-beta-neuraminate(2-) + alpha-N-acetylneuraminosyl-(2->3)-beta-D-galactosyl-(1->4)-beta-D-glucosylceramide(1-) <=> CMP + GD3 + H+  (cytosol)
   Genes: A139_RS00785

2. CMP-N-acetylneuraminate:alpha-N-acetylneuraminyl-2,3-beta-D-galactoside alpha-2,8-N-acetylneuraminyltransferase
   alpha-N-Acetylneuraminyl-2,3-beta-D-galactosyl-R + CMP-N-acetyl-beta-neuraminate(2-) <=> alpha-N-Acetylneuraminyl-2,8-alpha-N-acetylneuraminyl-2,3-beta-D- galactosyl-R + CMP + H+  (cytosol)
   Genes: A139_RS00785

3. Acylneuraminyl hydrolase
   N-acetylneuraminate + GT1b <=> GQ1 + H2O  (cytosol)
   Genes: WP_000871518.1

4. Acylneuraminyl hydrolase
   N-acetylneuraminate + D-galactosyl-N-acylsphingosine + H+ <=> N-Acetylneuraminyl-Galactosylceramide + H2O  (cytosol)
   Genes: WP_000871518.1

5. beta-L-galactose-1-phosphate phosphohydrolase
   D-galactopyranose 1-phosphate + H2O <=> L-Galactose + phosphate  (cytosol)
   Genes: WP_001309561.1

6. Dolichyl-beta-D-mannosyl-phosphate dolichylphosphohydrolase
   Dolichyl phosphate D-mannose, human liver homolog + 10 H2O <=> dolichyl phosphate(2-) + 10 H+ + 10 D-Mannose  (cytosol)
   Genes: WP_001306594.1

7. D-Galactosyl-N-acetyl-D-galactosaminyl-(N-acetylneuraminyl)-D- galactosyl-D-glucosylceramide galactohydrolase
   ganglioside GM1 + H2O <=> N-Acetyl-D-galactosaminyl-1,4-beta-N-acetylneuraminyl-2,3-alpha-D- galactosyl-1,4-beta-D-glucosylceramide + D-Galactose  (cytosol)
   Genes: WP_000177868.1 or A139_RS01140

8. UDP-alpha-D-galactose:D-galactosyl-(1->4)-beta-D-glucosyl-R 3-beta-galactosyltransferase
   D-Galactosyl-1,4-beta-D-glucosyl-R + UDP-D-galactose(2-) <=> D-Galactosyl-1,3-beta-D-galactosyl-1,4-beta-D-glucosyl-R + H+ + UDP  (cytosol)
   Genes: A139_RS02150 or WP_000139685.1

Subsystem: N-glycan degradation